Quorum sensing: N-dodecanoyl-L-homoserine lactone (C12-HSL) Biofilm Regulation (SMP0667092)

Organism: Pseudomonas aeruginosa
Category: Metabolite Pathway / Signaling
Propagated by homology from SMP0649927

Description
N-dodecanoyl-L-homoserine lactone (C12-HSL) drives biofilm formation in Pseudomonas aeruginosa by binding and activating the quorum-sensing regulator RhlR, which then induces transcription of the psl operon—encoding glycosyltransferases (e.g., PslI, PslJ) and other poorly characterized proteins (PslA, PslB, PslD-PslO) that synthesize and export the sticky Psl polysaccharide, a critical biofilm scaffold that binds cells to surfaces and each other. Simultaneously, RhlR-C12-HSL upregulates the rhlAB operon, producing rhamnolipids that structure the biofilm by creating nutrient channels and reducing surface tension for microcolony expansion. This dual regulation—Psl for matrix integrity and rhamnolipids for architectural dynamics—ensures robust biofilm development, with C12-HSL acting as the central signal coordinating these processes through RhlR-mediated gene activation.